Purine catabolism in Enterococcus faecium UAA724
Subsystem of AGORA2 Enterococcus faecium UAA724, a genome-scale metabolic model of Enterococcus faecium UAA724, version 2.01. It holds 7 reactions and 6 genes.

- 5-amino-1-(5-phospho-D-ribosyl)imidazole-4-carboxylate + H+ => 5-amino-1-(5-phospho-D-ribosyl)imidazole + CO2 in the cytosol. 5aizc decarboxylase (EC 4.1.1.21), encoded by (SKI_RS10430 and SKI_RS10435) or SKI_RS10430 or SKI_RS10435.
- 2-deoxyadenosine + phosphate <=> 2-Deoxy-D-ribose 1-phosphate + Adenine in the cytosol. Purine-Nucleoside Phosphorylase (Deoxyadenosine) (EC 2.4.2.1), encoded by SKI_RS04075 or SKI_RS04070.
- Deoxyguanosine + phosphate <=> 2-Deoxy-D-ribose 1-phosphate + Guanine in the cytosol. Purine-Nucleoside Phosphorylase (Deoxyguanosine) (EC 2.4.2.1, 2.4.2.4), encoded by SKI_RS04070 or SKI_RS04075.
- Deoxyinosine + phosphate <=> 2-Deoxy-D-ribose 1-phosphate + Hypoxanthine in the cytosol. Purine-Nucleoside Phosphorylase (Deoxyinosine) (EC 2.4.2.1, 2.4.2.4), encoded by SKI_RS04075 or SKI_RS04070.
- Inosine + phosphate <=> Hypoxanthine + alpha-D-Ribose 1-phosphate in the cytosol. Purine-Nucleoside Phosphorylase (Inosine) (EC 2.4.2.1, 2.4.2.15), encoded by SKI_RS04070 or SKI_RS04075.
- Guanosine + phosphate <=> Guanine + alpha-D-Ribose 1-phosphate in the cytosol. Purine-Nucleoside Phosphorylase (Guanosine) (EC 2.4.2.1, 2.4.2.15), encoded by SKI_RS04075 or SKI_RS04070.
- 5-Phospho-alpha-D-ribose 1-diphosphate + Xanthine => Diphosphate + Xanthosine 5-phosphate in the cytosol. xanthine phosphoribosyltransferase (EC 2.4.2.22, 2.4.2.8), encoded by SKI_RS12225 or SKI_RS10445.

Genes: SKI_RS10430, SKI_RS10435, SKI_RS04075, SKI_RS04070, SKI_RS12225, SKI_RS10445